Organism: Rattus norvegicus
Category: Metabolic

Summary
A triglyceride (TG, triacylglycerol, TAG, or triacylglyceride) is an ester derived from glycerol and three fatty acids. Triglycerides are the main constituents of body fat in humans and other animals, as well as vegetable fat. They are also present in the blood to enable the bidirectional transference of adipose fat and blood glucose from the liver, and are a major component of human skin oils (Wikipedia). De novo biosynthesis of triglycerides is also known as the phosphatidic acid pathway, and it is mainly associated with the liver and adipose tissue. All membrane-localized enzymes are coloured dark green in the image. First, dihydroxyacetone phosphate (or glycerone phosphate) from glycolysis is used by the cytosolic enzyme glycerol-3-phosphate dehydrogenase [NAD(+)] to synthesize sn-glycerol 3-phosphate. Second, the mitochondrial outer membrane enzyme glycerol-3-phosphate acyltransferase esterifies an acyl-group to the sn-1 position of sn-glycerol 3-phosphate to form 1-acyl-sn-glycerol 3-phosphate (lysophosphatidic acid or LPA). The next three steps are localized to the endoplasmic reticulum membrane. The enzyme 1-acyl-sn-glycerol-3-phosphate acyltransferase converts LPA into phosphatidic acid (1,2-diacyl-sn-glycerol 3-phosphate) by esterifying an acyl-group to the sn-2 position of the glycerol backbone. Next, magnesium-dependent phosphatidate phosphatase catalyzes the conversion of phosphatidic acid into diacylglycerol. Last, the enzyme diacylglycerol O-acyltransferase synthesizes triacylglycerol from diacylglycerol and a fatty acyl-CoA.

Reactions
1. NADH + Dihydroxyacetone phosphate + Hydrogen Ion => NAD + Glycerol 3-phosphate; catalyst: Glycerol-3-phosphate dehydrogenase [NAD(+)], cytoplasmic (Gpd1l)
2. Glycerol 3-phosphate + Stearidonoyl-CoA => Coenzyme A + LPA(18:4(6Z,9Z,12Z,15Z)/0:0); catalyst: Glycerol-3-phosphate acyltransferase 2, mitochondrial (Gpat2)
3. Transport: LPA(18:4(6Z,9Z,12Z,15Z)/0:0) [Mitochondrial Outer Membrane] => LPA(18:4(6Z,9Z,12Z,15Z)/0:0) [Endoplasmic Reticulum Membrane]
4. Gondoyl-CoA + LPA(18:4(6Z,9Z,12Z,15Z)/0:0) => Coenzyme A + PA(18:4(6Z,9Z,12Z,15Z)/20:1(11Z)); catalyst: 1-acylglycerol-3-phosphate O-acyltransferase 1
5. Water + PA(18:4(6Z,9Z,12Z,15Z)/20:1(11Z)) => DG(18:4(6Z,9Z,12Z,15Z)/20:1(11Z)/0:0) + Phosphate; catalyst: Lipin 2
6. DG(18:4(6Z,9Z,12Z,15Z)/20:1(11Z)/0:0) + Adrenoyl-CoA => Coenzyme A + TG(18:4(6Z,9Z,12Z,15Z)/20:1(11Z)/22:4(7Z,10Z,13Z,16Z)); catalyst: Diacylglycerol O-acyltransferase (Dgat1)

Linked pathways
Glycolysis via Dihydroxyacetone phosphate

Proteins
Glycerol-3-phosphate dehydrogenase [NAD(+)] (Gpd1l, D3ZAP9); Glycerol-3-phosphate acyltransferase 2, mitochondrial (Gpat2, D3ZI76); 1-acylglycerol-3-phosphate O-acyltransferase 1; Lipin 2; Diacylglycerol O-acyltransferase 1 (Dgat1, Q9ERM3)

Metabolites
Adrenoyl-CoA; Coenzyme A; DG(18:4(6Z,9Z,12Z,15Z)/20:1(11Z)/0:0); Dihydroxyacetone phosphate; Glycerol 3-phosphate; Gondoyl-CoA; Hydrogen Ion; LPA(18:4(6Z,9Z,12Z,15Z)/0:0); NAD; NADH; PA(18:4(6Z,9Z,12Z,15Z)/20:1(11Z)); Phosphate; Stearidonoyl-CoA; TG(18:4(6Z,9Z,12Z,15Z)/20:1(11Z)/22:4(7Z,10Z,13Z,16Z)); Water

Pathway: De Novo Triacylglycerol Biosynthesis TG(18:4(6Z,9Z,12Z,15Z)/20:1(11Z)/22:4(7Z,10Z,13Z,16Z)) (SMP0091330, PW092350)